One subsystem of Generic genome-scale metabolic model of Homo sapiens (QuantitativeBiology/ai-hackathon-humangem), a genome-scale metabolic model of Homo sapiens: 20 reactions and 14 genes.

reaction | equation | compartment | EC | gene rule | PMID
Phytanate:CoA ligase (AMP-forming) | ATP + CoA + (3R)-phytanic acid → AMP + (3R)-phytanoyl-CoA + PPi | cytosol | 6.2.1.24, 6.2.1.3 | SLC27A2 | 11356164, 11356164
Phytanate:CoA ligase (AMP-forming) | ATP + CoA + (3R)-phytanic acid → AMP + (3R)-phytanoyl-CoA + PPi | peroxisome | 6.2.1.24 | SLC27A2 | 11356164, 11356164, 10198260, 11591435
phytanoyl-CoA, 2-oxoglutarate:oxygen oxidoreductase (2-hydroxylating) | AKG + O2 + (3R)-phytanoyl-CoA → (3R)-2-hydroxyphytanoyl-CoA + CO2 + succinate | peroxisome | 1.14.11.18 | PHYH | 8954107, 8954107, 16186124, 11555634
2-hydroxyacyl-CoA lyase ((3R)-2-hydroxyphytanoyl-CoA) | (3R)-2-hydroxyphytanoyl-CoA → formyl-CoA + (2R)-pristanal | peroxisome | 4.1.-.- | HACL1 | 10468558, 10468558, 9166898
phytanoyl-CoA 2-hydroxylase ((2R)-pristanal) | H2O + NAD+ + (2R)-pristanal → (2R)-pristanic acid + 2 H+ + NADH | peroxisome | 1.14.11.18 | PHYH | 9662422, 9662422, 11356164, 11356164
solute carrier ((2R)-pristanic acid) | (2R)-pristanic acid + ATP + CoA → (2R)-pristanoyl-CoA + AMP + PPi | peroxisome | 6.2.1.- | SLC27A2 | 11356164, 11356164, 10198260
alpha-methylacyl-CoA racemase ((2R)-pristanoyl-CoA) | (2R)-pristanoyl-CoA ⇌ (2S)-pristanoyl-CoA | peroxisome | 5.1.99.4 | AMACR | 11060344, 11060359, 7649182
acyl-CoA oxidase ((2S)-pristanoyl-CoA) | (2S)-pristanoyl-CoA + FAD → FADH2 + trans-2,3-dehydropristanoyl-CoA | peroxisome | 1.3.3.6 | ACOX3 or ACOX1 | 11356164, 9271077, 11356164, 8387517, 8943006, 15599942
enoyl-CoA hydratase (trans-2,3-dehydropristanoyl-CoA) | H2O + trans-2,3-dehydropristanoyl-CoA → 3-hydroxypristanoyl-CoA | peroxisome | 4.2.1.17 | HADHA and EHHADH and ECI1 and ECI2 | 11060359, 16385454, 8902629, 9089413
3-hydroxyacyl-CoA dehydrogenase (3-hydroxypristanoyl-CoA) | 3-hydroxypristanoyl-CoA + NAD+ → 3-ketopristanoyl-CoA + H+ + NADH | peroxisome | 1.1.1.35, 1.1.1.211 | ACAA1 and EHHADH and HSD17B4 | 11060359, 16385454, 8902629, 9089413
propanoyl-CoA C-acyltransferase (3-ketopristanoyl-CoA) | 3-ketopristanoyl-CoA + CoA → 4,8,12-trimethyltridecanoyl-CoA + propanoyl-CoA | peroxisome | 2.3.1.176 | ACAA1 and MYO5B | 10706581, 16685654
acyl-CoA oxidase (4,8,12-trimethyltridecanoyl-CoA) | 4,8,12-trimethyltridecanoyl-CoA + FAD → (4R,8R,12R)-trimethyl-(2E)-tridecenoyl-CoA + FADH2 | peroxisome | 1.3.3.6 | ACOX3 or ACOX2 | 11356164, 9271077, 11356164, 9271077, 9469587
enoyl-CoA hydratase ((4R,8R,12R)-trimethyl-(2E)-tridecenoyl-CoA) | (4R,8R,12R)-trimethyl-(2E)-tridecenoyl-CoA + H2O → 3(R)-hydroxy-(4R,8R,12R)-trimethyl-tridecanoyl-CoA | peroxisome | 4.2.1.17 | HADHA and EHHADH and ECI1 and ECI2 | 11060359, 11060359
3-hydroxyacyl-CoA dehydrogenase | 3(R)-hydroxy-(4R,8R,12R)-trimethyl-tridecanoyl-CoA + NAD+ → 3-oxo-(4R,8R,12R)-trimethyl-tridecanoyl-CoA + H+ + NADH | peroxisome | 1.1.1.35, 1.1.1.211 | ACAA1 and EHHADH and HSD17B4 | 11060359, 11060359
acetyl-CoA C-acyltransferase (3-oxo-(4R,8R,12R)-trimethyl-tridecanoyl-CoA) | 3-oxo-(4R,8R,12R)-trimethyl-tridecanoyl-CoA + CoA → (2R,6R,10R)-trimethyl-hendecanoyl-CoA + acetyl-CoA | peroxisome | 2.3.1.16 | ACAA1 and MYO5B | 11060359, 11060359
alpha-methylacyl-CoA racemase ((2R,6R,10R)-trimethyl-hendecanoyl-CoA) | (2R,6R,10R)-trimethyl-hendecanoyl-CoA → (2S,6R,10R)-trimethyl-hendecanoyl-CoA | peroxisome | 5.1.99.4 | AMACR | 11060359, 11060359
acyl-CoA oxidase ((2S,6R,10R)-trimethyl-hendecanoyl-CoA) | (2S,6R,10R)-trimethyl-hendecanoyl-CoA + FAD → (2S,6R,10R)-trimethyl-(2E)-hendecenoyl-CoA + FADH2 | peroxisome | 1.3.3.6 | ACOX3 or ACOX1 | 11356164, 9271077, 11356164, 9271077
enoyl-CoA hydratase ((2S,6R,10R)-trimethyl-(2E)-hendecenoyl-CoA) | (2S,6R,10R)-trimethyl-(2E)-hendecenoyl-CoA + H2O → 3(R)-hydroxy-(2S,6R,10)-trimethyl-hendecanoyl-CoA | peroxisome | 4.2.1.17 | HADHA and EHHADH and ECI1 and ECI2 | 11060359, 11060359
3-hydroxyacyl-CoA dehydrogenase | 3(R)-hydroxy-(2S,6R,10)-trimethyl-hendecanoyl-CoA + NAD+ → 3-oxo-(2S,6R,10R)-trimethyl-hendecanoyl-CoA + H+ + NADH | peroxisome | 1.1.1.35, 1.1.1.211 | ACAA1 and EHHADH and HSD17B4 | 11060359, 11060359
propanoyl-CoA C-acyltransferase (3-oxo-(2S,6R,10R)-trimethyl-hendecanoyl-CoA) | 3-oxo-(2S,6R,10R)-trimethyl-hendecanoyl-CoA + CoA → 4(R),8-dimethyl-nonanoyl-CoA + propanoyl-CoA | peroxisome | 2.3.1.176 | ACAA1 and MYO5B | 11060359, 11060359

Subsystem: Beta oxidation of phytanic acid (peroxisomal)